One subsystem of Gut microbiome atlas model msp_1011, a genome-scale metabolic model of [Clostridium] sp. CAG:557 (metagenomic species pangenome msp_1011): 5 reactions.
The model file names no subsystems; reactions are grouped by the subsystem or pathway that their identifiers have in BiGG, VMH, KEGG or MetaCyc, so a group may be only a fragment of its pathway.

1. Pyridoxamine-5'-phosphate:oxygen oxidoreductase (deaminating), EC 1.4.3.5
   H2O + O2 + Pyridoxamine phosphate => NH3 + Pyridoxal phosphate + H2O2  (cytosol)

2. Pyridoxine 5-phosphate:oxygen oxidoreductase (deaminating), EC 1.4.3.5
   O2 + Pyridoxine phosphate => Pyridoxal phosphate + H2O2  (cytosol)

3. Pyridoxamine:oxygen oxidoreductase (deaminating), EC 1.4.3.5
   H2O + O2 + PM => NH3 + H2O2 + Pyridoxal  (cytosol)

4. ATP:pyridoxal 5'-phosphotransferase, EC 2.7.1.35
   ATP + Pyridoxal => ADP + Pyridoxal phosphate  (cytosol)

5. Pyridoxine:oxygen oxidoreductase (deaminating), EC 1.1.3.12, 1.4.3.5
   O2 + Pyridoxol => H2O2 + Pyridoxal  (cytosol)

Subsystem: Vitamin B6 metabolism